Tetrahydrobiopterin metabolism in Escherichia coli str K 12 substr DH10B
Subsystem of AGORA2 Escherichia coli str K 12 substr DH10B, a genome-scale metabolic model of Escherichia coli str K 12 substr DH10B, version 2.01. It holds 3 reactions and 3 genes.

1. 6, 7-Dihydropteridine Reductase, EC 1.5.1.34
   6,7-dihydrobiopterin + proton + Nicotinamide adenine dinucleotide - reduced -> Nicotinamide adenine dinucleotide + 5,6,7,8-tetrahydrobiopterin  (cytosol)
   Genes: ECDH10B_RS02760 or ECDH10B_RS03300

2. GTP Cyclohydrolase I, EC 3.5.4.16
   GTP + Water -> 7,8-dihydroneopterin 3-triphosphate(4-) + Formate + proton  (cytosol)
   Genes: 316385.7.2326_1.peg

3. NADPH:6, 7-Dihydropteridine Oxidoreductase Ec:1.5.1.34
   6,7-dihydrobiopterin + proton + Nicotinamide adenine dinucleotide phosphate - reduced -> Nicotinamide adenine dinucleotide phosphate + 5,6,7,8-tetrahydrobiopterin  (cytosol)
   Genes: ECDH10B_RS03300 or ECDH10B_RS02760